outputD (diCenzo-GC/Tn-Core): Purine metabolism
Organism: an organism or community that the file does not name
41 reactions and 26 genes.
The model file names no subsystems; reactions are grouped by the subsystem or pathway that their identifiers have in BiGG, VMH, KEGG or MetaCyc, so a group may be only a fragment of its pathway.

1. ATP:sulfate adenylyltransferase, EC 2.7.7.4
   H+ + ATP + Sulfate <-> PPi + APS  (cytosol)
   Genes: (smc00091) or (smc00090)

2. IMP 1,2-hydrolase (decyclizing), EC 2.1.2.3, 3.5.4.10
   H2O + IMP <-> FAICAR  (cytosol)
   Genes: smc04088 and smc04088

3. 10-Formyltetrahydrofolate:5'-phosphoribosyl-5-amino-4-, EC 2.1.2.3
   10-Formyltetrahydrofolate + AICAR <-> Tetrahydrofolate + FAICAR  (cytosol)
   Genes: smc04088 and smc04088

4. 10-Formyltetrahydrofolate:5'-phosphoribosylglycinamide, EC 2.1.2.2
   10-Formyltetrahydrofolate + GAR <-> H+ + Tetrahydrofolate + N-Formyl-GAR  (cytosol)
   Genes: smc00614

5. 5'-Phosphoribosylformylglycinamide:L-glutamine amido-ligase, EC 6.3.5.3
   ATP + H2O + L-Glutamine + N-Formyl-GAR -> H+ + ADP + Phosphate + L-Glutamate + 5'-Phosphoribosylformylglycinamidine  (cytosol)
   Genes: smc00494 and smc00488 and smc00493

6. 2-(Formamido)-N1-(5-phosphoribosyl)acetamidine cyclo-ligase, EC 6.3.3.1
   ATP + 5'-Phosphoribosylformylglycinamidine <-> H+ + ADP + Phosphate + AIR  (cytosol)
   Genes: smc00615

7. ATP:AMP phosphotransferase, EC 2.7.4.11, 2.7.4.3
   ATP + dAMP <-> ADP + dADP  (cytosol)
   Genes: smc01288

8. ATP:nucleoside-diphosphate phosphatransferase, EC 2.7.4.6
   ATP + dADP <-> ADP + dATP  (cytosol)
   Genes: smc00595

9. 2'-Deoxyadenosine 5'-monophosphate phosphohydrolase, EC 3.1.3.5
   H2O + dAMP <-> H+ + Phosphate + Deoxyadenosine  (cytosol)
   Genes: smc04018

10. Deoxyadenosine:orthophosphate ribosyltransferase, EC 2.4.2.1
   H+ + Phosphate + Deoxyadenosine <-> deoxyribose-1-phosphate + Adenine  (cytosol)
   Genes: smc00850

11. Adenosine:orthophosphate ribosyltransferase, EC 2.4.2.1
   H+ + Phosphate + Adenosine <-> Adenine + Ribose 1-phosphate  (cytosol)
   Genes: smc00850

12. AMP:pyrophosphate phosphoribosyltransferase, EC 2.4.2.7, 2.4.2.8
   Adenine + PRPP -> PPi + AMP  (cytosol)
   Genes: smc02698

13. Xanthosine:orthophosphate ribosyltransferase, EC 2.4.2.-, 2.4.2.1
   H+ + Phosphate + Xanthosine <-> Ribose 1-phosphate + XAN  (cytosol)
   Genes: smc00850

14. XMP:pyrophosphate phosphoribosyltransferase, EC 2.4.2.22, 2.4.2.8
   XAN + PRPP -> PPi + XMP  (cytosol)
   Genes: smc00945

15. Xanthosine-5'-phosphate:L-glutamine amido-ligase (AMP-forming), EC 6.3.5.2
   ATP + H2O + L-Glutamine + XMP -> H+ + PPi + L-Glutamate + AMP + GMP  (cytosol)
   Genes: smc00394

16. ATP:(d)GMP phosphotransferase, EC 2.7.4.8
   ATP + GMP <-> ADP + GDP  (cytosol)
   Genes: smc00577 or smb21170

17. Guanosine 5'-monophosphate phosphohydrolase, EC 3.1.3.5
   H2O + GMP -> H+ + Phosphate + Guanosine  (cytosol)
   Genes: smc04018

18. guanosine:orthophosphate ribosyltransferase, EC 2.4.2.1, 2.4.2.15
   H+ + Phosphate + Guanosine <-> Guanine + Ribose 1-phosphate  (cytosol)
   Genes: smc00850

19. Deoxyguanosine:orthophosphate ribosyltransferase, EC 2.4.2.1, 2.4.2.4
   H+ + Phosphate + Deoxyguanosine <-> Guanine + deoxyribose-1-phosphate  (cytosol)
   Genes: smc00850

20. GMP:pyrophosphate phosphoribosyltransferase, EC 2.4.2.22, 2.4.2.7, 2.4.2.8
   Guanine + PRPP -> PPi + GMP  (cytosol)
   Genes: smc00945

21. Deoxyinosine:orthophosphate ribosyltransferase, EC 2.4.2.1, 2.4.2.4
   H+ + Phosphate + Deoxyinosine <-> deoxyribose-1-phosphate + HYXN  (cytosol)
   Genes: smc00850

22. inosine:orthophosphate ribosyltransferase, EC 2.4.2.1, 2.4.2.15
   H+ + Phosphate + Inosine <-> Ribose 1-phosphate + HYXN  (cytosol)
   Genes: smc00850

23. IMP:NAD+ oxidoreductase, EC 1.1.1.205
   H2O + NAD + IMP <-> H+ + NADH + XMP  (cytosol)
   Genes: smc00815

24. Xanthosine 5'-phosphate phosphohydrolase, EC 3.1.3.5
   H2O + XMP -> H+ + Phosphate + Xanthosine  (cytosol)
   Genes: smc04018

25. 1-(5-Phosphoribosyl)-5-amino-4-carboxyimidazole:L-aspartate ligase, EC 6.3.2.6
   ATP + 5'-Phosphoribosyl-4-carboxy-5-aminoimidazole + L-Aspartate -> 2 H+ + ADP + Phosphate + SAICAR  (cytosol)
   Genes: smc00495

26. 1-(5'-Phosphoribosyl)-5-amino-4-(N-succinocarboxamide)-imidazole, EC 4.3.2.2
   SAICAR <-> Fumarate + AICAR  (cytosol)
   Genes: smc00508

27. N6-(1,2-Dicarboxyethyl)AMP AMP-lyase, EC 4.3.2.2
   Adenylosuccinate <-> Fumarate + AMP  (cytosol)
   Genes: smc00508

28. ATP:nucleoside-diphosphate phosphatransferase, EC 2.7.4.6
   ATP + IDP <-> ADP + ITP  (cytosol)
   Genes: smc00595

29. 5-Phosphoribosylamine:pyrophosphate phosphoribosyltransferase, EC 2.4.2.14
   H2O + L-Glutamine + PRPP -> PPi + L-Glutamate + 5-Phosphoribosylamine  (cytosol)
   Genes: smc00554

30. 5-Phospho-D-ribosylamine:glycine ligase (ADP-forming), EC 6.3.4.13
   Glycine + ATP + 5-Phosphoribosylamine -> H+ + ADP + Phosphate + GAR  (cytosol)
   Genes: smc00993

31. ATP:AMP phosphotransferase, EC 2.7.4.3
   ATP + AMP <-> 2 ADP  (cytosol)
   Genes: smc01288

32. 1-(5-Phospho-D-ribosyl)-5-amino-4-imidazolecarboxylate carboxy-lyase, EC 4.1.1.21
   H+ + 5'-Phosphoribosyl-4-carboxy-5-aminoimidazole -> CO2 + AIR  (cytosol)
   Genes: smc04002 or smc04001

33. IMP:L-aspartate ligase (GDP-forming), EC 6.3.4.4
   L-Aspartate + GTP + IMP -> 2 H+ + Phosphate + GDP + Adenylosuccinate  (cytosol)
   Genes: smc00643

34. 2'-Deoxyguanosine 5'-monophosphate phosphohydrolase, EC 3.1.3.5
   H2O + dGMP -> H+ + Phosphate + Deoxyguanosine  (cytosol)
   Genes: smc04018

35. ATP:(d)GMP phosphotransferase, EC 2.7.4.12, 2.7.4.8
   ATP + dGMP <-> ADP + dGDP  (cytosol)
   Genes: smc00577 or smb21170

36. ATP:nucleoside-diphosphate phosphatransferase, EC 2.7.4.6
   ATP + dGDP <-> ADP + dGTP  (cytosol)
   Genes: smc00595

37. Adenosine 5'-monophosphate phosphohydrolase, EC 3.1.3.5
   H2O + AMP -> H+ + Phosphate + Adenosine  (cytosol)
   Genes: smc04018

38. ATP:nucleoside-diphosphate phosphatransferase, EC 2.7.4.6
   ATP + GDP <-> ADP + GTP  (cytosol)
   Genes: smc00595

39. Inosine 5'-monophosphate phosphohydrolase, EC 3.1.3.5, 3.1.3.99
   H2O + IMP -> H+ + Phosphate + Inosine  (cytosol)
   Genes: smc04018

40. Ribonucleotide reductase: ADP, EC 1.17.4.1
   ADP + trdrd -> H2O + trdox + dADP  (cytosol)
   Genes: smc01237

41. Ribonucleotide reductase: GDP, EC 1.17.4.1
   trdrd + GDP -> H2O + trdox + dGDP  (cytosol)
   Genes: smc01237

Genes: smc00615, smc00850, smc00091, smc00090, smc04088, smc00945, smc00595, smc01288, smc04018, smc00577, smb21170, smc00508, smc00495, smc00494, smc00488, smc00493, smc00394, smc00554, smc00815, smc04002, smc04001, smc02698, smc00643, smc00614, smc00993, smc01237